blankName (QuantitativeBiology/ai-hackathon-humangem): Nucleotide metabolism
Organism: Homo sapiens
125 reactions and 151 genes.

1. MAR03965, EC 3.6.1.23
   dUDP + H2O => dUMP + H+ + Pi  (cytosol)
   Genes: DUT

2. ATP:dUMP phosphotransferase (MAR03968), EC 2.7.4.9
   ADP + dUDP <=> ATP + dUMP  (cytosol)
   Genes: DTYMK

3. ATP diphosphohydrolase (diphosphate-forming) (MAR03966), EC 3.6.1.19
   ATP + H2O => AMP + H+ + PPi  (mitochondria)
   Genes: ITPA

4. ADP phosphohydrolase (MAR03999), EC 3.6.1.5
   ADP + H2O => AMP + H+ + Pi  (extracellular)
   Genes: ENTPD1 or ENTPD3 or ENTPD8
   Evidence: PMID 11278936

5. ATP:CMP phosphotransferase (MAR04026), EC 2.7.4.14
   ADP + CDP <=> ATP + CMP  (mitochondria)
   Genes: CMPK2
   Evidence: PMID 10462544, 11912132, 132087, 7581800, 8867780

6. ATP:thymidine 5'-phosphotransferase (MAR04054), EC 2.7.1.21
   ATP + thymidine => ADP + dTMP + H+  (cytosol)
   Genes: TK1
   Evidence: PMID 1063125, 14519855, 3457791

7. UTP phosphohydrolase (MAR04061), EC 3.6.1.39, 3.6.1.5
   H2O + UTP => H+ + Pi + UDP  (extracellular)
   Genes: ENTPD1 or ENTPD3 or ENTPD8
   Evidence: PMID 15652174, 16752921, 17095758

8. ATP:adenosine 5'-phosphotransferase (MAR04083)
   adenosine + ATP => ADP + AMP + H+  (mitochondria)
   Genes: ADK or DCK

9. GTP phosphohydrolase (MAR04136), EC 3.6.5.1, 3.6.5.2, 3.6.5.3, 3.6.5.4, 3.6.5.5, 3.6.5.6
   GTP + H2O => GDP + H+ + Pi  (extracellular)
   Genes: ENTPD2 or DNM2 or DNM1L or EEF1A2 or DNM1 or ENTPD1 or EFL1 or EEF1A1 or GFM2 or EEF2 or ENTPD3 or GFM1 or CANT1 or TUFM or ENTPD5 or ENTPD8 or ENTPD4 or ENTPD6 or DNM3
   Evidence: PMID 15652174, 16752921, 17095758

10. ATP:cytidine 5'-phosphotransferase (MAR04180), EC 2.7.1.48
   ATP + cytidine => ADP + CMP + H+  (cytosol)
   Genes: UCK1 or UCK2 or UCKL1
   Evidence: PMID 132087, 64250

11. ATP:sulfate adenylyltransferase (MAR04185), EC 2.7.7.4
   ATP + H+ + sulfate => adenylyl sulfate + PPi  (cytosol)
   Genes: PAPSS1 or PAPSS2
   Evidence: PMID 10679223

12. ATP:adenylylsulfate 3'-phosphotransferase (MAR04186), EC 2.7.1.25
   adenylyl sulfate + ATP => ADP + H+ + PAPS  (cytosol)
   Genes: PAPSS1 or PAPSS2
   Evidence: PMID 10679223, 11931637

13. IDP phosphohydrolase (MAR04342), EC 3.6.1.5, 3.6.1.6
   H2O + IDP => H+ + IMP + Pi  (extracellular)
   Genes: ENTPD2 or ENTPD1 or ENTPD3 or CANT1 or ENTPD5 or ENTPD8 or ENTPD4 or ENTPD6
   Evidence: PMID 15652174, 16752921, 17095758

14. 5,6-dihydrouracil:NAD+ oxidoreductase (MAR04344), EC 1.3.1.1
   5,6-Dihydrouracil + NAD+ <=> H+ + NADH + uracil  (cytosol)
   Evidence: PMID 1260500

15. deoxyuridine:orthophosphate 2-deoxy-D-ribosyltransferase (MAR04680), EC 2.4.2.3
   2-deoxy-D-ribose-1-phosphate + uracil <=> deoxyuridine + Pi  (cytosol)
   Genes: UPP2 or UPP1
   Evidence: PMID 14038100, 14156740, 6198074, 7838140

16. ATP:deoxyuridine 5'-phosphotransferase (MAR04641), EC 2.7.1.21
   ATP + deoxyuridine => ADP + dUMP + H+  (cytosol)
   Genes: TK1
   Evidence: PMID 1063125, 16630572, 3457791

17. ATP:thymidine 5'-phosphotransferase (MAR04483), EC 2.7.1.21
   ATP + thymidine => ADP + dTMP + H+  (mitochondria)
   Genes: TK2
   Evidence: PMID 1063125, 14519855, 3457791

18. dCDP nucleotidohydrolase (MAR04516), EC 3.6.1.12
   dCDP + H2O => dCMP + H+ + Pi  (cytosol)
   Genes: DCTPP1
   Evidence: PMID 6121703

19. dCMP aminohydrolase (MAR04507), EC 3.5.4.12
   dCMP + H2O => dUMP + NH3  (cytosol)
   Genes: DCTD
   Evidence: PMID 8448179

20. MAR08450, EC 2.7.4.14
   dCDP + dGDP <=> dCMP + dGTP  (cytosol)
   Genes: CMPK1

21. MAR08452, EC 2.7.4.14
   2 dCDP <=> dCMP + dCTP  (cytosol)
   Genes: CMPK1

22. MAR08454, EC 2.7.4.14
   dADP + dCDP <=> dATP + dCMP  (cytosol)
   Genes: CMPK1

23. MAR07802, EC 2.7.4.3
   2 dADP <=> dAMP + dATP  (cytosol)
   Genes: AK5

24. MAR07869, EC 2.7.4.14
   dADP + UDP <=> dATP + UMP  (cytosol)
   Genes: CMPK1

25. MAR08469, EC 2.7.4.14
   CDP + dADP <=> CMP + dATP  (cytosol)
   Genes: CMPK1

26. MAR07863, EC 2.7.4.14
   CDP + UDP <=> CTP + UMP  (cytosol)
   Genes: CMPK1

27. MAR08463, EC 2.7.4.14
   CDP + dCDP <=> CTP + dCMP  (cytosol)
   Genes: CMPK1

28. MAR08465, EC 2.7.4.14
   2 CDP <=> CMP + CTP  (cytosol)
   Genes: CMPK1

29. MAR08456, EC 2.7.4.14
   dCDP + UDP <=> dCMP + UTP  (cytosol)
   Genes: CMPK1

30. MAR08461, EC 2.7.4.3
   dCDP + GDP <=> dCMP + GTP  (cytosol)
   Genes: AK5

31. MAR07865, EC 2.7.4.14
   2 UDP <=> UMP + UTP  (cytosol)
   Genes: CMPK1

32. MAR07867, EC 2.7.4.14
   GDP + UDP <=> GTP + UMP  (cytosol)
   Genes: CMPK1

33. MAR07871, EC 2.7.4.14
   dCDP + UDP <=> dCTP + UMP  (cytosol)
   Genes: CMPK1

34. MAR08471, EC 2.7.4.14
   CDP + dCDP <=> CMP + dCTP  (cytosol)
   Genes: CMPK1

35. MAR07873, EC 2.7.4.14
   dGDP + UDP <=> dGTP + UMP  (cytosol)
   Genes: CMPK1

36. MAR08448, EC 2.7.4.14
   CDP + dGDP <=> CMP + dGTP  (cytosol)
   Genes: CMPK1

37. MAR08467, EC 2.7.4.14
   CDP + UDP <=> CMP + UTP  (cytosol)
   Genes: CMPK1

38. ATP:deoxyguanosine 5'-phosphotransferase (MAR04601), EC 2.7.1.113
   ATP + deoxyguanosine => ADP + dGMP + H+  (mitochondria)
   Genes: DGUOK
   Evidence: PMID 15748706

39. MAR08481
   dADP + dGDP <=> dATP + dGMP  (mitochondria)

40. ATP:deoxyadenosine 5'-phosphotransferase (MAR04633), EC 2.7.1.76
   ATP + deoxyadenosine => ADP + dAMP + H+  (cytosol)
   Genes: ADA
   Evidence: PMID 11812127, 202960

41. 10-formyltetrahydrofolate:5'-phosphoribosylglycinamide formyltransferase (MAR04806), EC 2.1.2.2
   10-formyl-THF + GAR => H+ + N-formyl-GAR + THF  (cytosol)
   Genes: GART
   Evidence: PMID 11381136, 4084560, 9265631

42. Guanosine aminohydrolase (MAR05394), EC 3.5.4.15
   guanosine + H2O => NH3 + xanthosine  (cytosol)
   Evidence: PMID 10348987, 14725335

43. MAR07162, EC 2.7.7.8
   Pi + RNA => 0.18 ADP + 0.3 CDP + 0.34 GDP + 0.18 UDP  (cytosol)
   Genes: (POLR3G or POLR3GL) and (PAPOLA or PAPOLG or TENT2 or PAPOLB) and (TUT7 or TUT4 or TUT1) and POLR2J and POLR3B and POLR2B and POLR3E and POLR1H and POLR1A and POLR2E and POLRMT and POLR2F and POLR3H and POLR2C and POLR2I and MTPAP and POLR1B and POLR3F and POLR1E and POLR2D and POLR2K and POLR3A and POLR3K and POLR2H and POLR2G and POLR3D and POLR1C and POLR2L and POLR2A and POLR3C and POLR1D

44. MAR03967, EC 2.7.4.14
   CDP + GDP <=> CMP + GTP  (cytosol)
   Genes: CMPK1

45. ATP:CMP phosphotransferase (MAR04024), EC 2.7.4.14, 2.7.4.25
   ADP + CDP <=> ATP + CMP  (cytosol)
   Genes: CMPK1
   Evidence: PMID 10462544, 11912132, 132087, 7581800, 8867780

46. MAR07164, EC 3.1.11.2
   H2O + RNA => 0.18 AMP + 0.3 CMP + 0.34 GMP + H+ + 0.18 UMP  (cytosol)
   Genes: (RAD1 and RAD9A) or TREX2 or TREX1

47. adenosine 5'-monophosphate phosphohydrolase (MAR07713), EC 3.1.3.5
   AMP + H2O => adenosine + Pi  (lysosome)
   Genes: NT5C2 or NT5C1A or NT5C3A or NT5C or NT5E or NT5C3B or NT5C1B or NT5M

48. uridine 5'-monophosphate phosphohydrolase (MAR07716), EC 3.1.3.5
   H2O + UMP => Pi + uridine  (lysosome)
   Genes: NT5C2 or NT5C1A or NT5C3A or NT5C or NT5E or NT5C3B or NT5C1B or NT5M

49. cytidine-5'-monophosphate phosphohydrolase (MAR07721), EC 3.1.3.5
   CMP + H2O => cytidine + Pi  (lysosome)
   Genes: NT5C2 or NT5C1A or NT5C3A or NT5C or NT5E or NT5C3B or NT5C1B or NT5M

50. thymidylate 5'-phosphohydrolase (MAR07725), EC 3.1.3.-
   dTMP + H2O => Pi + thymidine  (lysosome)
   Genes: NT5C2 or NT5C1A or NT5C3A or NT5C or NT5E or NT5C3B or NT5C1B or NT5M

51. guanosine 5'-monophosphate phosphohydrolase (MAR07728), EC 3.1.3.5
   GMP + H2O => guanosine + Pi  (lysosome)
   Genes: NT5C2 or NT5C1A or NT5C3A or NT5C or NT5E or NT5C3B or NT5C1B or NT5M

52. MAR07800, EC 2.7.4.3
   ADP + GDP <=> AMP + GTP  (cytosol)
   Genes: AK5

53. MAR07801, EC 2.7.4.10
   ADP + GDP <=> AMP + GTP  (mitochondria)
   Genes: AK3

54. MAR07866, EC 2.7.4.14
   2 UDP <=> UMP + UTP  (nucleus)
   Genes: CMPK1

55. MAR07864, EC 2.7.4.14
   CDP + UDP <=> CTP + UMP  (nucleus)
   Genes: CMPK1

56. nucleoside-triphosphate:RNA nucleotidyltransferase (DNA-directed) (MAR07161), EC 2.7.7.6, 2.7.7.19, 2.7.7.52
   0.18 ATP + 0.3 CTP + 0.34 GTP + 0.18 UTP => PPi + RNA  (nucleus)
   Genes: (POLR3G or POLR3GL) and (PAPOLA or PAPOLG or TENT2 or PAPOLB) and (TUT7 or TUT4 or TUT1) and POLR2J and POLR3B and POLR2B and POLR3E and POLR1H and POLR1A and POLR2E and POLRMT and POLR2F and POLR3H and POLR2C and POLR2I and MTPAP and POLR1B and POLR3F and POLR1E and POLR2D and POLR2K and POLR3A and POLR3K and POLR2H and POLR2G and POLR3D and POLR1C and POLR2L and POLR2A and POLR3C and POLR1D

57. ATP:CDP phosphotransferase (MAR07885), EC 2.7.4.6
   ADP + CTP <=> ATP + CDP  (nucleus)
   Genes: NME1 or NME2

58. MAR08449, EC 2.7.4.14
   CDP + dGDP <=> CMP + dGTP  (nucleus)
   Genes: CMPK1

59. Deoxynucleoside triphosphate:DNA deoxynucleotidyltransferase (MAR07160), EC 2.7.7.7
   0.3 dATP + 0.2 dCTP + 0.2 dGTP + 0.3 dTTP => DNA + PPi  (nucleus)
   Genes: (POLE4 and POLE3) or (POLD1 and POLD3 and POLD2 and POLD4) or (POLA2 and POLA1) or (POLA2 and POLD1 and POLD3 and POLE2 and POLA1 and POLD2 and POLE4 and POLE3 and POLD4 and POLE) or REV3L or POLQ or POLB or POLI or RFC5 or TENT4A or POLK or POLM or POLN or POLG or POLL or POLH or POLG2

60. MAR07163, EC 3.1.11.2
   DNA + H2O => 0.3 dAMP + 0.2 dCMP + 0.2 dGMP + 0.3 dTMP + H+  (nucleus)
   Genes: (RAD1 and RAD9A) or TREX2 or TREX1

61. MAR08451, EC 2.7.4.14
   dCDP + dGDP <=> dCMP + dGTP  (nucleus)
   Genes: CMPK1

62. MAR08453, EC 2.7.4.14
   2 dCDP <=> dCMP + dCTP  (nucleus)
   Genes: CMPK1

63. MAR08455, EC 2.7.4.14
   dADP + dCDP <=> dATP + dCMP  (nucleus)
   Genes: CMPK1

64. MAR07870, EC 2.7.4.14
   dADP + UDP <=> dATP + UMP  (nucleus)
   Genes: CMPK1

65. ATP:dADP phosphotransferase (MAR07892), EC 2.7.4.6
   ADP + dATP <=> ATP + dADP  (nucleus)
   Genes: NME1 or NME2

66. MAR08470, EC 2.7.4.14
   CDP + dADP <=> CMP + dATP  (nucleus)
   Genes: CMPK1

67. MAR07868, EC 2.7.4.14
   GDP + UDP <=> GTP + UMP  (nucleus)
   Genes: CMPK1

68. MAR07872, EC 2.7.4.14
   dCDP + UDP <=> dCTP + UMP  (nucleus)
   Genes: CMPK1

69. ATP:dCDP phosphotransferase (MAR07891), EC 2.7.4.6
   ADP + dCTP <=> ATP + dCDP  (nucleus)
   Genes: NME1 or NME2

70. MAR08457, EC 2.7.4.14
   dCDP + UDP <=> dCMP + UTP  (nucleus)
   Genes: CMPK1

71. ATP:dCMP phosphotransferase (MAR08459), EC 2.7.4.14
   ADP + dCDP <=> ATP + dCMP  (nucleus)
   Genes: CMPK1

72. MAR08460, EC 2.7.4.14
   CDP + dCDP <=> CTP + dCMP  (nucleus)
   Genes: CMPK1

73. MAR08466, EC 2.7.4.14
   2 CDP <=> CMP + CTP  (nucleus)
   Genes: CMPK1

74. MAR08462, EC 2.7.4.14
   dCDP + GDP <=> dCMP + GTP  (nucleus)
   Genes: CMPK1

75. ATP:deoxycitidine 5'-phosphotransferase (MAR08478), EC 2.7.1.74
   ADP + dCMP + H+ <=> ATP + deoxycytidine  (nucleus)
   Genes: DCK

76. MAR08479, EC 2.7.1.74
   dCMP + H+ + UDP <=> deoxycytidine + UTP  (nucleus)
   Genes: DCK

77. deoxycytidine aminohydrolase (MAR08480), EC 3.5.4.5
   deoxycytidine + H2O => deoxyuridine + NH3  (nucleus)
   Genes: AICDA

78. ATP:UDP phosphotransferase (MAR07884), EC 2.7.4.6
   ADP + UTP <=> ATP + UDP  (nucleus)
   Genes: NME1 or NME2

79. MAR08468, EC 2.7.4.14
   CDP + UDP <=> CMP + UTP  (nucleus)
   Genes: CMPK1

80. MAR08472, EC 2.7.4.14
   CDP + dCDP <=> CMP + dCTP  (nucleus)
   Genes: CMPK1

81. MAR07874, EC 2.7.4.14
   dGDP + UDP <=> dGTP + UMP  (nucleus)
   Genes: CMPK1

82. ATP:dGDP phosphotransferase (MAR07888), EC 2.7.4.6
   ADP + dGTP <=> ATP + dGDP  (nucleus)
   Genes: NME1 or NME2

83. ATP:UMP phosphotransferase (MAR07876), EC 2.7.4.14
   ADP + UDP <=> ATP + UMP  (nucleus)
   Genes: CMPK1

84. ATP:CMP phosphotransferase (MAR08458), EC 2.7.4.14
   ADP + CDP <=> ATP + CMP  (nucleus)
   Genes: CMPK1

85. MAR08464, EC 2.7.4.14
   CDP + GDP <=> CMP + GTP  (nucleus)
   Genes: CMPK1

86. ATP:UMP phosphotransferase (MAR07875), EC 2.7.4.14
   ADP + UDP <=> ATP + UMP  (mitochondria)
   Genes: CMPK2

87. uridine 5'-monophosphate phosphohydrolase (MAR07717)
   H2O + UMP => Pi + uridine  (mitochondria)
   Genes: NT5C2 or NT5C1A or NT5C3A or NT5C or NT5E or NT5C3B or NT5C1B or NT5M

88. ATP:dIDP phosphotransferase (MAR07878), EC 2.7.4.6
   ADP + dITP <=> ATP + dIDP  (cytosol)
   Genes: NME3 or NME4 or NME7 or NME6 or NME1 or NME2

89. MAR07879, EC 3.6.1.19
   dITP + H2O => dIMP + H+ + PPi  (cytosol)
   Genes: ITPA

90. MAR07880, EC 3.1.3.-
   dIMP + H2O => deoxyinosine + Pi  (cytosol)
   Genes: NT5C

91. ATP:dIDP phosphotransferase (MAR07881), EC 2.7.4.6
   ADP + dITP <=> ATP + dIDP  (nucleus)
   Genes: NME1 or NME2

92. ATP:GDP phosphotransferase (MAR07882), EC 2.7.4.6
   ADP + GTP <=> ATP + GDP  (nucleus)
   Genes: NME1 or NME2

93. ATP:UDP phosphotransferase (MAR07883), EC 2.7.4.6
   ADP + UTP <=> ATP + UDP  (mitochondria)
   Genes: NME3 or NME4 or NME7 or AK9 or NME6 or NME1 or NME2

94. ATP:dTDP phosphotransferase (MAR07886), EC 2.7.4.6
   ADP + dTTP <=> ATP + dTDP  (mitochondria)
   Genes: NME3 or NME4 or NME7 or AK9 or NME6 or NME1 or NME2

95. ATP:dTDP phosphotransferase (MAR07887), EC 2.7.4.6
   ADP + dTTP <=> ATP + dTDP  (nucleus)
   Genes: NME1 or NME2

96. ATP:dUDP phosphotransferase (MAR07889), EC 2.7.4.6
   ADP + dUTP <=> ATP + dUDP  (nucleus)
   Genes: NME1 or NME2

97. ATP:dCDP phosphotransferase (MAR07890), EC 2.7.4.6
   ADP + dCTP <=> ATP + dCDP  (mitochondria)
   Genes: NME3 or NME4 or NME7 or AK9 or NME6 or NME1 or NME2

98. ATP:IDP phosphotransferase (MAR07893), EC 2.7.4.6
   ADP + ITP <=> ATP + IDP  (nucleus)
   Genes: NME1 or NME2

99. ATP:dIDP phosphotransferase (MAR07894), EC 2.7.4.6
   ADP + dITP <=> ATP + dIDP  (mitochondria)
   Genes: NME3 or NME4 or NME7 or AK9 or NME6 or NME1 or NME2

100. ATP:IDP phosphotransferase (MAR07895), EC 2.7.4.6
   ADP + ITP <=> ATP + IDP  (mitochondria)
   Genes: NME3 or NME4 or NME7 or AK9 or NME6 or NME1 or NME2

101. Guanosine 3',5'-cyclic phosphate 5'-nucleotidohydrolase (MAR08083), EC 3.1.4.35
   cGMP + H2O => GMP + H+  (nucleus)
   Genes: PDE4A or PDE8A or PDE6C or PDE4C or PDE10A or PDE8B or PDE4D or PDE1A or PDE1B or PDE11A or PDE6A or PDE6B or PDE5A or PDE6H or PDE3B or PDE1C or PDE9A or PDE7B or PDE3A or PDE4B or PDE6G or PDE2A or PDE7A

102. Guanosine 3',5'-cyclic phosphate 5'-nucleotidohydrolase (MAR08085), EC 3.1.4.17
   cGMP + H2O => GMP + H+  (Golgi apparatus)
   Genes: PDE4A or PDE8A or PDE6C or PDE4C or PDE10A or PDE8B or PDE4D or PDE1A or PDE1B or PDE11A or PDE6A or PDE6B or PDE5A or PDE6H or PDE3B or PDE1C or PDE9A or PDE7B or PDE3A or PDE4B or PDE6G or PDE2A or PDE7A

103. adenosine 3',5'-phosphate 5'-nucleotidohydrolase (MAR08087), EC 3.1.4.17
   cAMP + H2O => AMP + H+  (Golgi apparatus)
   Genes: PDE4A or PDE8A or PDE6C or PDE4C or PDE10A or PDE8B or PDE4D or PDE1A or PDE1B or PDE11A or PDE6A or PDE6B or PDE5A or PDE6H or PDE3B or PDE1C or PDE9A or PDE7B or PDE3A or PDE4B or PDE6G or PDE2A or PDE7A

104. ADP-glucose glucose-1-phosphohydrolase (MAR08443), EC 3.6.1.13
   ADP-glucose + H2O => AMP + glucose-1-phosphate + 2 H+  (cytosol)
   Genes: NUDT5 or ADPRM or NUDT9

105. ADPmannose sugarphosphohydrolase (MAR08444), EC 3.6.1.13
   ADP-mannose + H2O => AMP + 2 H+ + mannose-1-phosphate  (cytosol)
   Genes: NUDT5 or ADPRM or NUDT9

106. ATP:cytidine 5'-phosphotransferase (MAR08445)
   ATP + cytidine => ADP + CMP + H+  (mitochondria)
   Genes: UCK1 or UCK2 or UCKL1

107. Cytidine aminohydrolase (MAR08446), EC 3.5.4.5
   cytidine + H2O => NH3 + uridine  (nucleus)
   Genes: AICDA

108. deoxyadenosine aminohydrolase (MAR08473), EC 3.5.4.4
   deoxyadenosine + H2O => deoxyinosine + NH3  (extracellular)
   Genes: ADA

109. ATP diphosphohydrolase (phosphate-forming) (MAR08474), EC 3.6.1.5, 3.6.1.6, 3.6.1.42
   ATP + 2 H2O => AMP + 2 H+ + 2 Pi  (extracellular)
   Genes: ENTPD2 or ENTPD1 or ENTPD3 or CANT1 or ENTPD5 or ENTPD8 or ENTPD4 or ENTPD6

110. ATP:deoxycitidine 5'-phosphotransferase (MAR08477)
   ADP + dCMP + H+ <=> ATP + deoxycytidine  (mitochondria)
   Genes: DCK

111. NADPH:oxidized-thioredoxin oxidoreductase (MAR08482), EC 1.8.1.9
   H+ + NADPH + oxidized thioredoxin => NADP+ + thioredoxin  (mitochondria)
   Genes: TXNRD2
   Evidence: PMID 5553404, 5671058

112. dUTP nucleotidohydrolase (MAR08483), EC 3.6.1.23
   dUTP + H2O => dUMP + H+ + PPi  (nucleus)
   Genes: DUT

113. ATP:inosine 5'-phosphotransferase (MAR08484)
   ATP + inosine => ADP + H+ + IMP  (mitochondria)

114. UDP phosphohydrolase (MAR08485), EC 3.6.1.6
   H2O + UDP => H+ + Pi + UMP  (Golgi apparatus)
   Genes: CANT1 or ENTPD4 or ENTPD6

115. adenosine:phosphate alpha-D-ribosyltransferase (MAR08486), EC 2.4.2.1
   adenosine + Pi <=> adenine + ribose-1-phosphate  (cytosol)
   Genes: PNP

116. uridine 5'-monophosphate phosphohydrolase (MAR08487), EC 3.1.3.5
   H2O + UMP => Pi + uridine  (extracellular)
   Genes: NT5C3A or NT5E

117. XTP pyrophosphohydrolase (MAR08488), EC 3.6.1.19
   H2O + XTP => H+ + PPi + xanthosine-5-phosphate  (cytosol)
   Genes: ITPA

118. Inosine 5'-triphosphate pyrophosphohydrolase (MAR08489), EC 3.6.1.19
   H2O + ITP => H+ + IMP + PPi  (cytosol)
   Genes: ITPA

119. 2'-deoxycytidine 5'-monophosphate phosphohydrolase (MAR08493), EC 3.1.3.2
   dCMP + H2O => deoxycytidine + Pi  (lysosome)
   Genes: ACP2

120. 2'-deoxyadenosine 5'-monophosphate phosphohydrolase (MAR08494), EC 3.1.3.2
   dAMP + H2O => deoxyadenosine + Pi  (lysosome)
   Genes: ACP2

121. 2'-deoxyguanosine 5'-monophosphate phosphohydrolase (MAR08495), EC 3.1.3.2
   dGMP + H2O => deoxyguanosine + Pi  (lysosome)
   Genes: ACP2

122. ADPribose Diphosphatase, Mitochondrial (MAR00062), EC 3.6.1.13
   H2O + ADP-ribose => AMP + 2 H+ + ribose-5-phosphate  (mitochondria)
   Genes: NUDT9
   Evidence: PMID 12427752, 12948489, 15347676

123. ATP:dUMP phosphotransferase (MAR04640), EC 2.7.4.4, 2.7.4.9
   ATP + dUMP => ADP + dUDP  (mitochondria)
   Genes: DTYMK
   Evidence: PMID 13363863

124. ATP:deoxyuridine 5'-phosphotransferase (MAR06625), EC 2.7.1.21
   ATP + deoxyuridine => ADP + dUMP + H+  (mitochondria)
   Genes: TK2

125. 2'-deoxyuridine 5'-monophosphate phosphohydrolase (MAR06626), EC 3.1.3.-
   dUMP + H2O => deoxyuridine + Pi  (mitochondria)
   Genes: NT5C or NT5M

Genes: DUT, ITPA, CMPK1, DTYMK, ENTPD1, ENTPD3, ENTPD8, CMPK2, TK1, ADK, DCK, ENTPD2, DNM2, DNM1L, EEF1A2, DNM1, EFL1, EEF1A1, GFM2, EEF2, GFM1, CANT1, TUFM, ENTPD5, ENTPD4, ENTPD6, DNM3, UCK1, UCK2, UCKL1, PAPSS1, PAPSS2, TK2, DCTD, DCTPP1, DGUOK, ADA, UPP2, UPP1, GART, NT5C, NT5M, POLE4, POLE3, POLD1, POLD3, POLD2, POLD4, POLA2, POLA1, POLE2, POLE, REV3L, POLQ, POLB, POLI, RFC5, TENT4A, POLK, POLM, POLN, POLG, POLL, POLH, POLG2, POLR3G, POLR3GL, PAPOLA, PAPOLG, TENT2, PAPOLB, TUT7, TUT4, TUT1, POLR2J, POLR3B, POLR2B, POLR3E, POLR1H, POLR1A, POLR2E, POLRMT, POLR2F, POLR3H, POLR2C, POLR2I, MTPAP, POLR1B, POLR3F, POLR1E, POLR2D, POLR2K, POLR3A, POLR3K, POLR2H, POLR2G, POLR3D, POLR1C, POLR2L, POLR2A, POLR3C, POLR1D, RAD1, RAD9A, TREX2, TREX1, NT5C2, NT5C1A, NT5C3A, NT5E, NT5C3B, NT5C1B, AK5, AK3, NME3, NME4, NME7, NME6, NME1, NME2, AK9, PDE4A, PDE8A, PDE6C, PDE4C, PDE10A, PDE8B, PDE4D, PDE1A, PDE1B, PDE11A, PDE6A, PDE6B, PDE5A, PDE6H, PDE3B, PDE1C, PDE9A, PDE7B, PDE3A, PDE4B, PDE6G, PDE2A, PDE7A, NUDT5, ADPRM, NUDT9, AICDA, TXNRD2, PNP, ACP2